galactolipid synthesis, prokaryotic pathway in Arabidopsis thaliana
Subsystem of Model Exported from COBRA Toolbox (emilpaulitz/PCM), a genome-scale metabolic model of Arabidopsis thaliana. It holds 8 reactions.

reaction | equation | compartment | EC | gene rule | PMID
monogalactosyldiacylglycerol synthase | UDP-alpha-D-galactose [chloroplast] + [GL0201] DG(16:0/16:0) [chloroplastMembrane] → Uridine diphosphate [chloroplast] + H+, proton [chloroplast] + [GL0501] MGDG(16:0/16:0) [chloroplastMembrane] | several | 2.4.1.46 | - | 11553816
palmitoyl-(glycerolipid) 7-desaturase | O2, oxygen [chloroplast] + 2 H+, proton [chloroplast] + 2 Reduced ferredoxin [chloroplast] + [GL0501] MGDG(18:1(9Z)/16:0), prokaryotic [chloroplastMembrane] → 2 H2O, water [chloroplast] + 2 Oxidized ferredoxin [chloroplast] + [GL0501] MGDG(18:1(9Z)/16:1(7Z)), prokaryotic [chloroplastMembrane] | several | 1.14.19.42 | - | 15579662
omega-6 fatty acid desaturase, chloroplastic | O2, oxygen [chloroplast] + 2 H+, proton [chloroplast] + 2 Reduced ferredoxin [chloroplast] + [GL0501] MGDG(18:1(9Z)/16:1(7Z)), prokaryotic [chloroplastMembrane] → 2 H2O, water [chloroplast] + 2 Oxidized ferredoxin [chloroplast] + [GL0501] MGDG(18:1(9Z)/16:2(7Z,10Z)), prokaryotic [chloroplastMembrane] | several | 1.14.19.23 | - | -
omega-6 fatty acid desaturase, chloroplastic | O2, oxygen [chloroplast] + 2 H+, proton [chloroplast] + 2 Reduced ferredoxin [chloroplast] + [GL0501] MGDG(18:1(9Z)/16:2(7Z,10Z)), prokaryotic [chloroplastMembrane] → 2 H2O, water [chloroplast] + 2 Oxidized ferredoxin [chloroplast] + [GL0501] MGDG(18:2(9Z,12Z)/16:2(7Z,10Z)), prokaryotic [chloroplastMembrane] | several | 1.14.19.23 | - | -
sn-2 acyl-lipid omega-3 desaturase, chloroplastic | O2, oxygen [chloroplast] + 2 H+, proton [chloroplast] + 2 Reduced ferredoxin [chloroplast] + [GL0501] MGDG(18:2(9Z,12Z)/16:2(7Z,10Z)), prokaryotic [chloroplastMembrane] → 2 H2O, water [chloroplast] + 2 Oxidized ferredoxin [chloroplast] + [GL0501] MGDG(18:2(9Z,12Z)/16:3(7Z,10Z,13Z)), prokaryotic [chloroplastMembrane] | several | 1.14.19.35 | - | 15545277
digalactosyldiacylglycerol synthase | UDP-alpha-D-galactose [chloroplast] + [GL0501] MGDG(18:2(9Z,12Z)/16:3(7Z,10Z,13Z)), prokaryotic [chloroplastMembrane] → Uridine diphosphate [chloroplast] + H+, proton [chloroplast] + [GL0501] DGDG(18:2(9Z,12Z)/16:3(7Z,10Z,13Z)), prokaryotic [chloroplastMembrane] | several | 2.4.1.241 | - | -
digalactosyldiacylglycerol synthase | UDP-alpha-D-galactose [chloroplast] + [GL0501] MGDG(16:0/16:0) [chloroplastMembrane] → Uridine diphosphate [chloroplast] + H+, proton [chloroplast] + [GL0501] DGDG(16:0/16:0) [chloroplastMembrane] | several | 2.4.1.241 | - | -
monogalactosyldiacylglycerol synthase | UDP-alpha-D-galactose [chloroplast] + [GL0201] DG(18:1(9Z)/16:0), prokaryotic [chloroplastMembrane] → Uridine diphosphate [chloroplast] + H+, proton [chloroplast] + [GL0501] MGDG(18:1(9Z)/16:0), prokaryotic [chloroplastMembrane] | several | 2.4.1.46 | - | 11553816